Ribosome biogenesis in eukaryotes - Enterobacter sp. ODB01
KEGG pathway end03008
Organism: Enterobacter sp. ODB01 (Prokaryotes > Bacteria > Enterobacteria > Enterobacter)
Genes are placed on KEGG's reference pathway by orthology. The organism may not use every step.
Class: Genetic Information Processing > Translation

Ribosomes are the cellular factories responsible for making proteins. In eukaryotes, ribosome biogenesis involves the production and correct assembly of four rRNAs and about 80 ribosomal proteins. It requires hundreds of factors not present in the mature particle. In the absence of these proteins, ribosome biogenesis is stalled and cell growth is terminated even under optimal growth conditions. The primary pre-rRNA transcript is assembled into the 90S pre-ribosome, which contains both 40S and 60S assembly factors. Within this complex, the pre-rRNA is cleaved. pre-60S ribosomes are subjected to several sequential processing steps in the nucleoplasm involving numerous assembly intermediates before it is exported to the cytoplasm and matured into the 60S ribosomal subunit. The pre-40S ribosome is matured to the small ribosomal subunit in the cytoplasm by cleavage.

## Genes
  rnc (A4308_21380): ribonuclease III [K03685; EC 3.1.26.3]
  A4308_00830: oligoribonuclease [K13288; EC 3.1.-.-]
